The Consensus Genome-Scale Metabolic Model of Yeast (laksherthanlife/model-frederick): tRNA metabolism
Organism: Saccharomyces cerevisiae S288C
39 reactions and 39 genes.

1. arginyl-tRNA synthetase, EC 6.1.1.19
   ATP + L-arginine + tRNA(Arg) => AMP + Arg-tRNA(Arg) + diphosphate  (cytoplasm)
   Genes: YDR341C

2. arginyl-tRNA synthetase, EC 6.1.1.19
   ATP + L-arginine + tRNA(Arg) => AMP + Arg-tRNA(Arg) + diphosphate  (mitochondrion)
   Genes: MSR1

3. Asparaginyl-tRNA synthetase, EC 6.1.1.22
   ATP + L-asparagine + tRNA(Asn) => AMP + Asn-tRNA(Asn) + diphosphate  (cytoplasm)
   Genes: DED81
   Evidence: PMID 9605503

4. asparaginyl-tRNA synthetase, miotchondrial, EC 6.1.1.22
   ATP + L-asparagine + tRNA(Asn) => AMP + Asn-tRNA(Asn) + diphosphate  (mitochondrion)
   Genes: SLM5
   Evidence: PMID 9605503

5. Aspartyl-tRNA synthetase, EC 6.1.1.12
   ATP + L-aspartate + tRNA(Asp) => AMP + Asp-tRNA(Asp) + diphosphate  (cytoplasm)
   Genes: DPS1
   Evidence: PMID 3902099

6. Aspartyl-tRNA synthetase, EC 6.1.1.12
   ATP + L-aspartate + tRNA(Asp) => AMP + Asp-tRNA(Asp) + diphosphate  (mitochondrion)
   Genes: MSD1
   Evidence: PMID 2668951

7. cysteinyl-tRNA synthetase, EC 6.1.1.16
   ATP + L-cysteine + tRNA(Cys) => AMP + Cys-tRNA(Cys) + diphosphate  (cytoplasm)
   Genes: CRS1
   Evidence: PMID 9523015

8. glutaminyl-tRNA synthetase, EC 6.1.1.18
   ATP + L-glutamine + tRNA(Gln) => AMP + diphosphate + Gln-tRNA(Gln)  (cytoplasm)
   Genes: GLN4
   Evidence: PMID 2991203

9. glutamyl-tRNA synthetase, EC 6.1.1.17
   ATP + L-glutamate + tRNA(Glu) => AMP + diphosphate + Glu-tRNA(Glu)  (cytoplasm)
   Genes: GUS1

10. histidyl-tRNA synthetase, EC 6.1.1.21
   ATP + L-histidine + tRNA(His) => AMP + diphosphate + His-tRNA(His)  (cytoplasm)
   Genes: HTS1
   Evidence: PMID 1459448

11. histidyl-tRNA synthetase, EC 6.1.1.21
   ATP + L-histidine + tRNA(His) => AMP + diphosphate + His-tRNA(His)  (mitochondrion)
   Genes: HTS1
   Evidence: PMID 1459448

12. isoleucyl-tRNA synthetase, EC 6.1.1.5
   ATP + L-isoleucine + tRNA(Ile) => AMP + diphosphate + Ile-tRNA(Ile)  (cytoplasm)
   Genes: ILS1
   Evidence: PMID 7619074

13. isoleucyl-tRNA synthetase, EC 6.1.1.5
   ATP + L-isoleucine + tRNA(Ile) => AMP + diphosphate + Ile-tRNA(Ile)  (mitochondrion)
   Genes: ISM1
   Evidence: PMID 7607232

14. leucyl-tRNA synthetase, EC 6.1.1.4
   ATP + L-leucine + tRNA(Leu) => AMP + diphosphate + Leu-tRNA(Leu)  (cytoplasm)
   Genes: CDC60
   Evidence: PMID 9742237

15. leucyl-tRNA synthetase, EC 6.1.1.4
   ATP + L-leucine + tRNA(Leu) => AMP + diphosphate + Leu-tRNA(Leu)  (mitochondrion)
   Genes: NAM2
   Evidence: PMID 1990003

16. lysyl-tRNA synthetase, EC 6.1.1.6
   ATP + L-lysine + tRNA(Lys) => AMP + diphosphate + Lys-tRNA(Lys)  (cytoplasm)
   Genes: KRS1
   Evidence: PMID 2903861

17. lysyl-tRNA synthetase, EC 6.1.1.6
   ATP + L-lysine + tRNA(Lys) => AMP + diphosphate + Lys-tRNA(Lys)  (mitochondrion)
   Genes: MSK1
   Evidence: PMID 2016746

18. methionyl-tRNA synthetase, EC 6.1.1.10
   ATP + L-methionine + tRNA(Met) => AMP + diphosphate + Met-tRNA(Met)  (cytoplasm)
   Genes: MES1
   Evidence: PMID 6304034

19. methionyl-tRNA synthetase, EC 6.1.1.10
   ATP + L-methionine + tRNA(Met) => AMP + diphosphate + Met-tRNA(Met)  (mitochondrion)
   Genes: MSM1
   Evidence: PMID 2645139

20. methionyl-tRNA formyltransferase, EC 2.1.2.9
   10-formyl-THF + Met-tRNA(Met) => fMet-tRNA(fMet) + H+ + THF  (mitochondrion)
   Genes: FMT1
   Note: alternative MetaNetX ID MNXR124973 (PR #220)

21. phenylalanyl-tRNA synthetase, EC 6.1.1.20
   ATP + L-phenylalanine + tRNA(Phe) => AMP + diphosphate + Phe-tRNA(Phe)  (cytoplasm)
   Genes: FRS2 and FRS1
   Evidence: PMID 3049607

22. phenylalanyl-tRNA synthetase, EC 6.1.1.20
   ATP + L-phenylalanine + tRNA(Phe) => AMP + diphosphate + Phe-tRNA(Phe)  (mitochondrion)
   Genes: MSF1
   Evidence: PMID 3029120

23. prolyl-tRNA synthetase, EC 6.1.1.15
   ATP + L-proline + tRNA(Pro) => AMP + diphosphate + Pro-tRNA(Pro)  (cytoplasm)
   Genes: YHR020W
   Note: model.S(601,719) curated (PR #222)

24. seryl-tRNA synthetase, EC 6.1.1.11
   ATP + L-serine + tRNA(Ser) => AMP + diphosphate + Ser-tRNA(Ser)  (cytoplasm)
   Genes: SES1 or DIA4
   Evidence: PMID 3031581

25. threonyl-tRNA synthetase, EC 6.1.1.3
   ATP + L-threonine + tRNA(Thr) => AMP + diphosphate + Thr-tRNA(Thr)  (cytoplasm)
   Genes: THS1
   Evidence: PMID 2995918

26. threonyl-tRNA synthetase, EC 6.1.1.3
   ATP + L-threonine + tRNA(Thr) => AMP + diphosphate + Thr-tRNA(Thr)  (mitochondrion)
   Genes: MST1
   Evidence: PMID 2999113

27. tryptophanyl-tRNA synthetase, EC 6.1.1.2
   ATP + L-tryptophan + tRNA(Trp) => AMP + diphosphate + Trp-tRNA(Trp)  (cytoplasm)
   Genes: WRS1
   Evidence: PMID 9046085

28. tryptophanyl-tRNA synthetase, EC 6.1.1.2
   ATP + L-tryptophan + tRNA(Trp) => AMP + diphosphate + Trp-tRNA(Trp)  (mitochondrion)
   Genes: MSW1
   Evidence: PMID 2999114

29. tyrosyl-tRNA synthetase, EC 6.1.1.1
   ATP + L-tyrosine + tRNA(Tyr) => AMP + diphosphate + Tyr-tRNA(Tyr)  (mitochondrion)
   Genes: MSY1
   Evidence: PMID 3315228

30. valyl-tRNA synthetase, EC 6.1.1.9
   ATP + L-valine + tRNA(Val) => AMP + diphosphate + Val-tRNA(Val)  (cytoplasm)
   Genes: VAS1
   Evidence: PMID 3294828

31. valyl-tRNA synthetase, EC 6.1.1.9
   ATP + L-valine + tRNA(Val) => AMP + diphosphate + Val-tRNA(Val)  (mitochondrion)
   Genes: VAS1
   Evidence: PMID 3294828

32. Glutamyl-tRNA(Gln) amidotransferase subunit B, mitochondrial (Glu-AdT subunit B) (EC 6.3.5.-) (Cytochrome c oxidase assembly factor PET112)
   ATP + H2O + L-glutamyl-tRNA(Gln) + L-glutamine => ADP + H+ + L-glutamate + phosphate + Gln-tRNA(Gln)  (mitochondrion)
   Genes: PET112
   Note: added after new annotation (PR #142) | model.S(606,3523) curated (PR #222)

33. glutamyl-tRNA synthetase, EC 6.1.1.17
   ATP + L-glutamate + tRNA(Glu) => AMP + diphosphate + Glu-tRNA(Glu)  (mitochondrion)
   Genes: MSE1
   Evidence: PMID 7607232

34. L-proline:tRNA(Pro) ligase (AMP-forming), EC 6.1.1.15
   ATP + L-proline + tRNA(Pro) => AMP + diphosphate + Pro-tRNA(Pro)  (mitochondrion)
   Genes: AIM10
   Note: added after new annotation (PR #142)

35. D-aminoacyl-tRNA deacylase (DTD) (EC 3.1.1.96) (D-tyrosyl-tRNA(Tyr) deacylase) (Gly-tRNA(Ala) deacylase) (EC 3.1.1.-)
   H2O + Glycyl-tRNA(Ala) <=> H+ + L-glycine + tRNA(Ala)  (cytoplasm)
   Genes: DTD1
   Note: added after new annotation (PR #142) | model.S(601,3584) curated (PR #222)

36. glycyl-tRNA synthetase, EC 6.1.1.14
   ATP + L-glycine + tRNA(Gly) => AMP + diphosphate + Gly-tRNA(Gly)  (cytoplasm)
   Genes: GRS1 or GRS2
   Evidence: PMID 10874035

37. alanyl-tRNA synthetase, EC 6.1.1.7
   ATP + L-alanine + tRNA(Ala) => Ala-tRNA(Ala) + AMP + diphosphate  (cytoplasm)
   Genes: ALA1
   Evidence: PMID 7761427

38. D-aminoacyl-tRNA deacylase (DTD) (EC 3.1.1.96) (D-tyrosyl-tRNA(Tyr) deacylase) (Gly-tRNA(Ala) deacylase) (EC 3.1.1.-)
   H2O + D-tyrosyl-tRNA(Tyr) <=> H+ + tRNA(Tyr) + D-tyrosine  (cytoplasm)
   Genes: DTD1
   Note: added after new annotation (PR #142)

39. tyrosyl-tRNA synthetase, EC 6.1.1.1
   ATP + L-tyrosine + tRNA(Tyr) => AMP + diphosphate + Tyr-tRNA(Tyr)  (cytoplasm)
   Genes: TYS1
   Evidence: PMID 8509419

Genes: ALA1, YDR341C, MSR1, DED81, SLM5, DPS1, MSD1, CRS1, GLN4, GUS1, MSE1, GRS1, GRS2, HTS1, ILS1, ISM1, CDC60, NAM2, KRS1, MSK1, FMT1, MES1, MSM1, FRS2, FRS1, MSF1, YHR020W, SES1, DIA4, THS1, MST1, WRS1, MSW1, TYS1, MSY1, VAS1, PET112, AIM10, DTD1